Primary bile acid biosynthesis in Lactobacillus sp. UMNPBX2
Subsystem of Lactobacillus sp. UMNPBX2 (Tjmoutinho/Lactobacillus), a genome-scale metabolic model of Lactobacillus sp. UMNPBX2. It holds 6 reactions and 3 genes.
The model file names no subsystems; reactions are grouped by the subsystem or pathway that their identifiers have in BiGG, VMH, KEGG or MetaCyc, so a group may be only a fragment of its pathway.

1. chenodeoxycholoyltaurine amidohydrolase, EC 3.5.1.24, 3.5.1.74
   H2O + Taurochenodeoxycholate <=> Taurine + Chenodiol  (cytosol)
   Genes: 2042045_._3_._peg_._805 or 2042045_._3_._peg_._876

2. Taurocholate amidohydrolase, EC 3.5.1.24
   H2O + Taurocholate <=> Taurine + Cholate  (cytosol)
   Genes: 2042045_._3_._peg_._805 or 2042045_._3_._peg_._876

3. Glycocholate amidohydrolase, EC 3.5.1.24
   H2O + Glycocholate <=> Glycine + Cholate  (cytosol)
   Genes: 2042045_._3_._peg_._805 or 2042045_._3_._peg_._876

4. Glycochenodeoxycholate amidohydrolase, EC 3.5.1.24
   H2O + Glycochenodeoxycholate <=> Glycine + Chenodiol  (cytosol)
   Genes: 2042045_._3_._peg_._805 or 2042045_._3_._peg_._876

5. 3alpha,7alpha,12alpha-trihydroxy-5beta-cholanoyl-CoA:propanoyl-CoA C-acyltransferase, EC 2.3.1.176
   Propionyl-CoA + Choloyl-CoA <=> CoA + 3alpha,7alpha,12alpha-Trihydroxy-5beta-24-oxocholestanoyl-CoA  (cytosol)
   Genes: 2042045_._3_._peg_._873

6. Propanoyl-CoA:acetyl-CoA C-acyltransferase, EC 2.3.1.176
   Propionyl-CoA + Chenodeoxycholoyl-CoA <=> CoA + 3alpha,7alpha-Dihydroxy-5beta-24-oxocholestanoyl-CoA  (cytosol)
   Genes: 2042045_._3_._peg_._873